Acinetobacter sp. ADP1 (ModelSEED/ProjectNotebooks): Propanoate metabolism
Organism: Acinetobacter baylyi ADP1
11 reactions and 11 genes.
The model file names no subsystems; reactions are grouped by the subsystem or pathway that their identifiers have in BiGG, VMH, KEGG or MetaCyc, so a group may be only a fragment of its pathway.

reaction | equation | compartment | EC | gene rule | PMID
rxn00990: Acetoacetyl-CoA:acetate CoA-transferase | Acetoacetyl-CoA + Acetate <=> Acetoacetate + Acetyl-CoA | cytosol | 2.8.3.-, 2.8.3.8 | peg_2111 and peg_2112 | -
rxn00986: Propanoate:CoA ligase (AMP-forming) | Propinol adenylate + PPi => Propionate + H+ + ATP | cytosol | 6.2.1.1, 6.2.1.17 | peg_3139 | -
rxn00985: ATP:acetate phosphotransferase | Propionate + H+ + ATP <=> Propionyl phosphate + ADP | cytosol | 2.7.2.1, 2.7.2.15 | peg_28 | -
rxn00670: acetyl-CoA:phosphate acetyltransferase | Phosphate + Propionyl-CoA + H+ <=> Propionyl phosphate + CoA | cytosol | 2.3.1.-, 2.3.1.222, 2.3.1.8 | peg_27 | -
rxn00669: Propanoate:CoA ligase (ADP-forming) | Propionate + CoA + ATP <=> ADP + Phosphate + Propionyl-CoA | cytosol | 6.2.1.13 | peg_3139 | -
rxn04794: Acetyl-CoA:formate C-acetyltransferase | 2-Oxobutyrate + CoA <=> Formate + Propionyl-CoA | cytosol | 2.3.1.-, 2.3.1.54 | GAP | -
rxn00679: 2-Methylcitrate oxaloacetate-lyase | H2O + Propionyl-CoA + Oxaloacetate => 2-Methylcitrate + CoA + H+ | cytosol | 2.3.3.5, 4.1.3.31 | peg_2516 | -
rxn03060: 2-Hydroxybutane-1,2,3-tricarboxylate hydro-lyase | 2-Methylcitrate <=> H2O + cis-2-Methylaconitate | cytosol | 4.2.1.79 | peg_2515 | -
rxn03061: (2S,3R)-3-Hydroxybutane-1,2,3-tricarboxylate hydro-lyase | Methylisocitrate <=> H2O + cis-2-Methylaconitate | cytosol | 4.2.1.99 | peg_2279 or peg_2803 | -
rxn00675: Propinol adenylate:CoA ligase (AMP-forming) | Propinol adenylate + CoA => AMP + Propionyl-CoA | cytosol | 6.2.1.1, 6.2.1.17 | peg_3139 | -
rxn00289: (2S,3R)-3-Hydroxybutane-1,2,3-tricarboxylate pyruvate-lyase | Methylisocitrate <=> Succinate + Pyruvate | cytosol | 4.1.3.30 | peg_2517 | -